A KEGG organism pathway
Organism: Brevibacterium luteolum (Prokaryotes > Bacteria > Actinomycetota > Brevibacterium) (part 1 of 2)
Genes are placed on KEGG's reference pathway by orthology. The organism may not use every step.

[Reaction sequence 1]
(1) Pyruvate <=> (S)-2-Acetolactate. (S)-2-Acetolactate + CO2 <=> 2 Pyruvate (R00226, EC 2.2.1.6). Catalysed by acetolactate synthase I/II/III large subunit: EW640_00415, EW640_04200, EW640_06615, EW640_08425, EW640_08525; acetolactate synthase I/III small subunit: ilvN (EW640_00420).
(2) (S)-2-Acetolactate <=> 3-Hydroxy-3-methyl-2-oxobutanoic acid (R05071, EC 1.1.1.86). Catalysed by ketol-acid reductoisomerase: ilvC (EW640_00425).
(3) 3-Hydroxy-3-methyl-2-oxobutanoic acid <=> (R)-2,3-Dihydroxy-3-methylbutanoate. (R)-2,3-Dihydroxy-3-methylbutanoate + NADP+ <=> 3-Hydroxy-3-methyl-2-oxobutanoic acid + NADPH + H+ (R04440, EC 1.1.1.86). Catalysed by ketol-acid reductoisomerase: ilvC.
  Alternative to steps 2-3: (S)-2-Acetolactate => (R)-2,3-Dihydroxy-3-methylbutanoate. (R)-2,3-Dihydroxy-3-methylbutanoate + NADP+ <=> (S)-2-Acetolactate + NADPH + H+ (R04439, EC 1.1.1.86). Catalysed by ketol-acid reductoisomerase: ilvC.
(4) (R)-2,3-Dihydroxy-3-methylbutanoate <=> 3-Methyl-2-oxobutanoic acid. (R)-2,3-Dihydroxy-3-methylbutanoate <=> 3-Methyl-2-oxobutanoic acid + H2O (R04441, EC 4.2.1.9). Catalysed by dihydroxy-acid dehydratase: ilvD (EW640_00365).
(5) 3-Methyl-2-oxobutanoic acid <=> L-Valine. L-Valine + 2-Oxoglutarate <=> 3-Methyl-2-oxobutanoic acid + L-Glutamate (R01214, EC 2.6.1.42). Catalysed by branched-chain amino acid aminotransferase: EW640_00450.
(6) New starting compound: 2-Oxobutanoate <=> (S)-2-Aceto-2-hydroxybutanoate. Pyruvate + 2-Oxobutanoate <=> (S)-2-Aceto-2-hydroxybutanoate + CO2 (R08648, EC 2.2.1.6). Catalysed by acetolactate synthase I/II/III large subunit: EW640_00415, EW640_04200, EW640_06615, EW640_08425, EW640_08525; acetolactate synthase I/III small subunit: ilvN.
(7) (S)-2-Aceto-2-hydroxybutanoate <=> (R)-3-Hydroxy-3-methyl-2-oxopentanoate (R05069, EC 1.1.1.86). Catalysed by ketol-acid reductoisomerase: ilvC.
(8) (R)-3-Hydroxy-3-methyl-2-oxopentanoate <=> (R)-2,3-Dihydroxy-3-methylpentanoate. (R)-2,3-Dihydroxy-3-methylpentanoate + NADP+ <=> (R)-3-Hydroxy-3-methyl-2-oxopentanoate + NADPH + H+ (R05068, EC 1.1.1.86). Catalysed by ketol-acid reductoisomerase: ilvC.
(9) (R)-2,3-Dihydroxy-3-methylpentanoate <=> (S)-3-Methyl-2-oxopentanoic acid. (R)-2,3-Dihydroxy-3-methylpentanoate <=> (S)-3-Methyl-2-oxopentanoic acid + H2O (R05070, EC 4.2.1.9). Catalysed by dihydroxy-acid dehydratase: ilvD.
(10) (S)-3-Methyl-2-oxopentanoic acid <=> L-Isoleucine. L-Isoleucine + 2-Oxoglutarate <=> (S)-3-Methyl-2-oxopentanoic acid + L-Glutamate (R02199, EC 2.6.1.42). Catalysed by branched-chain amino acid aminotransferase: EW640_00450.

[Reaction sequence 2]
(1) 5-Phospho-alpha-D-ribose 1-diphosphate <=> 1-(5-Phospho-D-ribosyl)-ATP. 1-(5-Phospho-D-ribosyl)-ATP + Diphosphate <=> ATP + 5-Phospho-alpha-D-ribose 1-diphosphate (R01071, EC 2.4.2.17). Catalysed by ATP phosphoribosyltransferase: EW640_02795.
(2) 1-(5-Phospho-D-ribosyl)-ATP <=> Phosphoribosyl-AMP. 1-(5-Phospho-D-ribosyl)-ATP + H2O <=> Phosphoribosyl-AMP + Diphosphate (R04035, EC 3.6.1.31). Catalysed by phosphoribosyl-ATP pyrophosphohydrolase: EW640_02790.
(3) Phosphoribosyl-AMP <=> 5-(5-Phospho-D-ribosylaminoformimino)-1-(5-phosphoribosyl)-imidazole-4-carboxamide. Phosphoribosyl-AMP + H2O <=> 5-(5-Phospho-D-ribosylaminoformimino)-1-(5-phosphoribosyl)-imidazole-4-carboxamide (R04037, EC 3.5.4.19). Catalysed by phosphoribosyl-AMP cyclohydrolase: hisI (EW640_02820).
(4) 5-(5-Phospho-D-ribosylaminoformimino)-1-(5-phosphoribosyl)-imidazole-4-carboxamide <=> N-(5'-Phospho-D-1'-ribulosylformimino)-5-amino-1-(5''-phospho-D-ribosyl)-4-imidazolecarboxamide (R04640, EC 5.3.1.16). Catalysed by phosphoribosyl isomerase A: priA (EW640_01225).
(5) N-(5'-Phospho-D-1'-ribulosylformimino)-5-amino-1-(5''-phospho-D-ribosyl)-4-imidazolecarboxamide <=> D-erythro-1-(Imidazol-4-yl)glycerol 3-phosphate. N-(5'-Phospho-D-1'-ribulosylformimino)-5-amino-1-(5''-phospho-D-ribosyl)-4-imidazolecarboxamide + L-Glutamine <=> D-erythro-1-(Imidazol-4-yl)glycerol 3-phosphate + 1-(5'-Phosphoribosyl)-5-amino-4-imidazolecarboxamide + L-Glutamate (R04558, EC 4.3.2.10). Catalysed by imidazole glycerol-phosphate synthase subunit HisF: hisF (EW640_02815); imidazole glycerol-phosphate synthase subunit HisH: hisH (EW640_01220).
(6) D-erythro-1-(Imidazol-4-yl)glycerol 3-phosphate <=> 3-(Imidazol-4-yl)-2-oxopropyl phosphate. D-erythro-1-(Imidazol-4-yl)glycerol 3-phosphate <=> 3-(Imidazol-4-yl)-2-oxopropyl phosphate + H2O (R03457, EC 4.2.1.19). Catalysed by imidazoleglycerol-phosphate dehydratase: hisB (EW640_01210).
(7) 3-(Imidazol-4-yl)-2-oxopropyl phosphate <=> L-Histidinol phosphate. L-Histidinol phosphate + 2-Oxoglutarate <=> 3-(Imidazol-4-yl)-2-oxopropyl phosphate + L-Glutamate (R03243, EC 2.6.1.9). Catalysed by histidinol-phosphate aminotransferase: EW640_01205, hisC (EW640_13085).
(8) L-Histidinol phosphate <=> L-Histidinol. L-Histidinol phosphate + H2O <=> L-Histidinol + Orthophosphate (R03013, EC 3.1.3.15). Catalysed by histidinol-phosphatase: hisN (EW640_04940).
(9) L-Histidinol <=> L-Histidinal. L-Histidinol + NAD+ <=> L-Histidinal + NADH + H+ (R03012, EC 1.1.1.23). Catalysed by histidinol dehydrogenase: hisD (EW640_02020).
(10) L-Histidinal <=> L-Histidine. L-Histidinal + H2O + NAD+ <=> L-Histidine + NADH + H+ (R01163, EC 1.1.1.23). Catalysed by histidinol dehydrogenase: hisD.

[Reaction sequence 3]
(1) Acetyl-CoA + Oxaloacetate <=> Citrate. Citrate + CoA <=> Acetyl-CoA + H2O + Oxaloacetate (R00351, EC 2.3.3.1, 2.3.3.5). Catalysed by citrate synthase: EW640_05105; 2-methylcitrate synthase: EW640_13920.
(2) Citrate <=> cis-Aconitate. Citrate <=> cis-Aconitate + H2O (R01325, EC 4.2.1.3). Catalysed by aconitate hydratase A / 2-methylisocitrate dehydratase: acnA (EW640_02145).
(3) cis-Aconitate <=> Isocitrate. Isocitrate <=> cis-Aconitate + H2O (R01900, EC 4.2.1.3). Catalysed by aconitate hydratase A / 2-methylisocitrate dehydratase: acnA.
(4) Isocitrate <=> Glyoxylate. Isocitrate <=> Succinate + Glyoxylate (R00479, EC 4.1.3.1). Catalysed by isocitrate/methylisocitrate lyase: aceA (EW640_12170).
(5) Acetyl-CoA + Glyoxylate <=> (S)-Malate. (S)-Malate + CoA <=> Acetyl-CoA + H2O + Glyoxylate (R00472, EC 2.3.3.9). Catalysed by malate synthase: EW640_08970, aceB (EW640_12175).
(6) (S)-Malate <=> Oxaloacetate. (S)-Malate + NAD+ <=> Oxaloacetate + NADH + H+ (R00342, EC 1.1.1.37). Catalysed by malate dehydrogenase: EW640_02210.

[Reaction sequence 4]
(1) L-Aspartate <=> 4-Phospho-L-aspartate. ATP + L-Aspartate <=> ADP + 4-Phospho-L-aspartate (R00480, EC 2.7.2.4). Catalysed by aspartate kinase: EW640_13340.
(2) 4-Phospho-L-aspartate <=> L-Aspartate 4-semialdehyde. L-Aspartate 4-semialdehyde + Orthophosphate + NADP+ <=> 4-Phospho-L-aspartate + NADPH + H+ (R02291, EC 1.2.1.11). Catalysed by aspartate-semialdehyde dehydrogenase: EW640_13345.
(3) L-Aspartate 4-semialdehyde <=> L-Homoserine. L-Homoserine + NAD+ <=> L-Aspartate 4-semialdehyde + NADH + H+ (R01773, EC 1.1.1.3). Catalysed by homoserine dehydrogenase: EW640_04790. Alternatively: L-Homoserine + NADP+ <=> L-Aspartate 4-semialdehyde + NADPH + H+ (R01775, EC 1.1.1.3). Catalysed by homoserine dehydrogenase: EW640_04790.
(4) L-Homoserine <=> O-Phospho-L-homoserine. ATP + L-Homoserine <=> ADP + O-Phospho-L-homoserine (R01771, EC 2.7.1.39). Catalysed by homoserine kinase: thrB (EW640_04780).
(5) O-Phospho-L-homoserine <=> L-Threonine. O-Phospho-L-homoserine + H2O <=> L-Threonine + Orthophosphate (R01466, EC 4.2.3.1). Catalysed by threonine synthase: EW640_04785.

[Reaction sequence 5]
(1) 3-Methyl-2-oxobutanoic acid + Acetyl-CoA <=> alpha-Isopropylmalate. alpha-Isopropylmalate + CoA <=> Acetyl-CoA + 3-Methyl-2-oxobutanoic acid + H2O (R01213, EC 2.3.3.13). Catalysed by 2-isopropylmalate synthase: leuA (EW640_02230).
(2) alpha-Isopropylmalate <=> (2R,3S)-3-Isopropylmalate. alpha-Isopropylmalate <=> 2-Isopropylmaleate + H2O (R03968, EC 4.2.1.33). Catalysed by 3-isopropylmalate/(R)-2-methylmalate dehydratase large subunit: leuC (EW640_00615); 3-isopropylmalate/(R)-2-methylmalate dehydratase small subunit: leuD (EW640_00620). Then: (2R,3S)-3-Isopropylmalate <=> 2-Isopropylmaleate + H2O (R04001, EC 4.2.1.33). Catalysed by 3-isopropylmalate/(R)-2-methylmalate dehydratase large subunit: leuC; 3-isopropylmalate/(R)-2-methylmalate dehydratase small subunit: leuD.
(3) (2R,3S)-3-Isopropylmalate => 4-Methyl-2-oxopentanoate. (2R,3S)-3-Isopropylmalate + NAD+ <=> (2S)-2-Isopropyl-3-oxosuccinate + NADH + H+ (R04426, EC 1.1.1.85). Catalysed by 3-isopropylmalate dehydrogenase: EW640_00445. Then: 4-Methyl-2-oxopentanoate + CO2 <=> (2S)-2-Isopropyl-3-oxosuccinate (R01652). Non-enzymatic.

[Reaction sequence 6]
(1) L-Serine <=> O-Acetyl-L-serine. L-Serine + Acetyl-CoA <=> O-Acetyl-L-serine + CoA (R00586, EC 2.3.1.30). Catalysed by serine O-acetyltransferase: cysE (EW640_00345).
(2) O-Acetyl-L-serine + Hydrogen sulfide <=> L-Cysteine. O-Acetyl-L-serine + Hydrogen sulfide <=> L-Cysteine + Acetate (R00897, EC 2.5.1.47). Catalysed by cysteine synthase: cysK (EW640_00340).

[Reaction sequence 7 (genes listed for only part of it)]
(1) L-Glutamate <=> L-Glutamyl-tRNA(Glu). tRNA(Glu) + L-Glutamate + ATP <=> L-Glutamyl-tRNA(Glu) + Diphosphate + AMP (R05578, EC 6.1.1.17). Catalysed by glutamyl-tRNA synthetase: EW640_00575, EW640_04155.
(2) L-Glutamyl-tRNA(Glu) <=> (S)-4-Amino-5-oxopentanoate. L-Glutamyl-tRNA(Glu) + NADPH + H+ <=> (S)-4-Amino-5-oxopentanoate + tRNA(Glu) + NADP+ (R04109, EC 1.2.1.70). Catalysed by glutamyl-tRNA reductase: hemA (EW640_14005).
(3) (S)-4-Amino-5-oxopentanoate <=> 5-Aminolevulinate. 5-Aminolevulinate <=> (S)-4-Amino-5-oxopentanoate (R02272, EC 5.4.3.8). Catalysed by glutamate-1-semialdehyde 2,1-aminomutase: hemL (EW640_14025).
(4) 5-Aminolevulinate <=> Porphobilinogen. 2 5-Aminolevulinate <=> Porphobilinogen + 2 H2O (R00036, EC 4.2.1.24). Catalysed by porphobilinogen synthase: hemB (EW640_14015).
(5) Porphobilinogen <=> Hydroxymethylbilane. Reaction R00084. No gene is listed for this step.
(6) Hydroxymethylbilane <=> Uroporphyrinogen III. Hydroxymethylbilane <=> Uroporphyrinogen III + H2O (R03165, EC 4.2.1.75). Catalysed by uroporphyrinogen III methyltransferase / synthase: EW640_14010.
(7) Uroporphyrinogen III <=> Coproporphyrinogen III. Uroporphyrinogen III <=> Coproporphyrinogen III + 4 CO2 (R03197, EC 4.1.1.37). Catalysed by uroporphyrinogen decarboxylase: hemE (EW640_02180).
(8) Coproporphyrinogen III <=> Protoporphyrinogen IX. Reaction R03220 or R06895. No gene is listed for this step.
(9) Protoporphyrinogen IX <=> Protoporphyrin. Protoporphyrinogen IX + 3 Oxygen <=> Protoporphyrin + 3 Hydrogen peroxide (R03222, EC 1.3.3.4). Catalysed by protoporphyrinogen/coproporphyrinogen III oxidase: hemG (EW640_02185).
(10) Protoporphyrin <=> Heme. Protoporphyrin + Fe2+ <=> Heme + 2 H+ (R00310, EC 4.98.1.1). Catalysed by protoporphyrin/coproporphyrin ferrochelatase: EW640_02090.

[Reaction sequence 8 (genes listed for only part of it)]
(1) D-Glyceraldehyde 3-phosphate + Pyruvate <=> 1-Deoxy-D-xylulose 5-phosphate. Pyruvate + D-Glyceraldehyde 3-phosphate <=> 1-Deoxy-D-xylulose 5-phosphate + CO2 (R05636, EC 2.2.1.7). Catalysed by 1-deoxy-D-xylulose-5-phosphate synthase: dxs (EW640_02150).
(2) 1-Deoxy-D-xylulose 5-phosphate <=> 2-C-Methyl-D-erythritol 4-phosphate. 2-C-Methyl-D-erythritol 4-phosphate + NADP+ <=> 1-Deoxy-D-xylulose 5-phosphate + NADPH + H+ (R05688, EC 1.1.1.267). Catalysed by 1-deoxy-D-xylulose-5-phosphate reductoisomerase: EW640_00935.
(3) 2-C-Methyl-D-erythritol 4-phosphate <=> 4-(Cytidine 5'-diphospho)-2-C-methyl-D-erythritol. 2-C-Methyl-D-erythritol 4-phosphate + CTP <=> 4-(Cytidine 5'-diphospho)-2-C-methyl-D-erythritol + Diphosphate (R05633, EC 2.7.7.60). Catalysed by 2-C-methyl-D-erythritol 4-phosphate cytidylyltransferase: EW640_08065.
(4) 4-(Cytidine 5'-diphospho)-2-C-methyl-D-erythritol <=> 2-Phospho-4-(cytidine 5'-diphospho)-2-C-methyl-D-erythritol. 4-(Cytidine 5'-diphospho)-2-C-methyl-D-erythritol + ATP <=> 2-Phospho-4-(cytidine 5'-diphospho)-2-C-methyl-D-erythritol + ADP (R05634, EC 2.7.1.148). Catalysed by 4-diphosphocytidyl-2-C-methyl-D-erythritol kinase: EW640_06835.
(5) 2-Phospho-4-(cytidine 5'-diphospho)-2-C-methyl-D-erythritol <=> 2-C-Methyl-D-erythritol 2,4-cyclodiphosphate. 2-Phospho-4-(cytidine 5'-diphospho)-2-C-methyl-D-erythritol <=> 2-C-Methyl-D-erythritol 2,4-cyclodiphosphate + CMP (R05637, EC 4.6.1.12). Catalysed by 2-C-methyl-D-erythritol 2,4-cyclodiphosphate synthase: EW640_08060.
(6) 2-C-Methyl-D-erythritol 2,4-cyclodiphosphate <=> 1-Hydroxy-2-methyl-2-butenyl 4-diphosphate. 2-C-Methyl-D-erythritol 2,4-cyclodiphosphate + 2 Reduced ferredoxin <=> 1-Hydroxy-2-methyl-2-butenyl 4-diphosphate + H2O + 2 Oxidized ferredoxin (R08689, EC 1.17.7.1). Catalysed by (E)-4-hydroxy-3-methylbut-2-enyl-diphosphate synthase: EW640_00960. Alternatively: 1-Hydroxy-2-methyl-2-butenyl 4-diphosphate + H2O + Oxidized flavodoxin <=> 2-C-Methyl-D-erythritol 2,4-cyclodiphosphate + Reduced flavodoxin (R10859, EC 1.17.7.3). Catalysed by (E)-4-hydroxy-3-methylbut-2-enyl-diphosphate synthase: EW640_00960.
(7) 1-Hydroxy-2-methyl-2-butenyl 4-diphosphate <=> Isopentenyl diphosphate. 1-Hydroxy-2-methyl-2-butenyl 4-diphosphate + 2 Reduced ferredoxin + 2 H+ <=> Isopentenyl diphosphate + 2 Oxidized ferredoxin + H2O (R05884, EC 1.17.7.4). Catalysed by 4-hydroxy-3-methylbut-2-en-1-yl diphosphate reductase: EW640_05610.
(8) Isopentenyl diphosphate <=> Dimethylallyl diphosphate. Reaction R01123. No gene is listed for this step.

[Reaction sequence 9 (genes listed for only part of it)]
(1) L-Aspartate <=> 4-Phospho-L-aspartate. Reaction R00480 (EW640_13340), as in step 1 of reaction sequence 4.
(2) 4-Phospho-L-aspartate <=> L-Aspartate 4-semialdehyde. Reaction R02291 (EW640_13345), as in step 2 of reaction sequence 4.
(3) L-Aspartate 4-semialdehyde <=> (2S,4S)-4-Hydroxy-2,3,4,5-tetrahydrodipicolinate. L-Aspartate 4-semialdehyde + Pyruvate <=> (2S,4S)-4-Hydroxy-2,3,4,5-tetrahydrodipicolinate + H2O (R10147, EC 4.3.3.7). Catalysed by 4-hydroxy-tetrahydrodipicolinate synthase: EW640_00190, dapA (EW640_01105).
(4) (2S,4S)-4-Hydroxy-2,3,4,5-tetrahydrodipicolinate <=> 2,3,4,5-Tetrahydrodipicolinate. 2,3,4,5-Tetrahydrodipicolinate + NAD+ + H2O <=> (2S,4S)-4-Hydroxy-2,3,4,5-tetrahydrodipicolinate + NADH + H+ (R04198, EC 1.17.1.8). Catalysed by 4-hydroxy-tetrahydrodipicolinate reductase: EW640_01090. Alternatively: 2,3,4,5-Tetrahydrodipicolinate + NADP+ + H2O <=> (2S,4S)-4-Hydroxy-2,3,4,5-tetrahydrodipicolinate + NADPH + H+ (R04199, EC 1.17.1.8). Catalysed by 4-hydroxy-tetrahydrodipicolinate reductase: EW640_01090.
(5) 2,3,4,5-Tetrahydrodipicolinate <=> LL-2,6-Diaminoheptanedioate. Reaction R07613. No gene is listed for this step.
(6) LL-2,6-Diaminoheptanedioate <=> meso-2,6-Diaminoheptanedioate (R02735, EC 5.1.1.7). Catalysed by diaminopimelate epimerase: EW640_01175.
(7) meso-2,6-Diaminoheptanedioate <=> L-Lysine. meso-2,6-Diaminoheptanedioate <=> L-Lysine + CO2 (R00451, EC 4.1.1.20). Catalysed by diaminopimelate decarboxylase: EW640_00945, lysA (EW640_04795).

[Reaction sequence 10 (genes listed for only part of it)]
(1) Chorismate <=> Isochorismate (R01717, EC 5.4.4.2). Catalysed by menaquinone-specific isochorismate synthase: EW640_14120.
(2) Isochorismate <=> 2-Succinyl-5-enolpyruvyl-6-hydroxy-3-cyclohexene-1-carboxylate. Isochorismate + 2-Oxoglutarate <=> 2-Succinyl-5-enolpyruvyl-6-hydroxy-3-cyclohexene-1-carboxylate + CO2 (R08165, EC 2.2.1.9). Catalysed by 2-succinyl-5-enolpyruvyl-6-hydroxy-3-cyclohexene-1-carboxylate synthase: menD (EW640_14110).
(3) 2-Succinyl-5-enolpyruvyl-6-hydroxy-3-cyclohexene-1-carboxylate <=> (1R,6R)-6-Hydroxy-2-succinylcyclohexa-2,4-diene-1-carboxylate. Reaction R08166. No gene is listed for this step.
(4) (1R,6R)-6-Hydroxy-2-succinylcyclohexa-2,4-diene-1-carboxylate <=> 2-Succinylbenzoate. 2-Succinylbenzoate + H2O <=> (1R,6R)-6-Hydroxy-2-succinylcyclohexa-2,4-diene-1-carboxylate (R04031, EC 4.2.1.113). Catalysed by o-succinylbenzoate synthase: menC (EW640_09625), EW640_14080.
(5) 2-Succinylbenzoate <=> 2-Succinylbenzoyl-CoA. ATP + 2-Succinylbenzoate + CoA <=> AMP + Diphosphate + 2-Succinylbenzoyl-CoA (R04030, EC 6.2.1.26). Catalysed by o-succinylbenzoate---CoA ligase: EW640_14070.
(6) 2-Succinylbenzoyl-CoA <=> 1,4-Dihydroxy-2-naphthoyl-CoA. 2-Succinylbenzoyl-CoA <=> 1,4-Dihydroxy-2-naphthoyl-CoA + H2O (R07263, EC 4.1.3.36). Catalysed by naphthoate synthase: EW640_14075.
(7) 1,4-Dihydroxy-2-naphthoyl-CoA <=> 1,4-Dihydroxy-2-naphthoate. Reaction R07262. No gene is listed for this step.
(8) 1,4-Dihydroxy-2-naphthoate + all-trans-Polyprenyl diphosphate <=> Demethylmenaquinol. all-trans-Polyprenyl diphosphate + 1,4-Dihydroxy-2-naphthoate <=> Demethylmenaquinol + Diphosphate + CO2 (R10757, EC 2.5.1.74). Catalysed by 1,4-dihydroxy-2-naphthoate polyprenyltransferase: EW640_14065.
(9) Demethylmenaquinol <=> Menaquinol. Demethylmenaquinol + S-Adenosyl-L-methionine <=> Menaquinol + S-Adenosyl-L-homocysteine (R09736, EC 2.1.1.163). Catalysed by demethylmenaquinone methyltransferase / 2-methoxy-6-polyprenyl-1,4-benzoquinol methylase: EW640_14125.

[Reaction sequence 11 (genes listed for only part of it)]
(1) Phosphoenolpyruvate + D-Erythrose 4-phosphate <=> 2-Dehydro-3-deoxy-D-arabino-heptonate 7-phosphate. Phosphoenolpyruvate + D-Erythrose 4-phosphate + H2O <=> 2-Dehydro-3-deoxy-D-arabino-heptonate 7-phosphate + Orthophosphate (R01826, EC 2.5.1.54). Catalysed by 3-deoxy-7-phosphoheptulonate synthase: EW640_01860.
(2) 2-Dehydro-3-deoxy-D-arabino-heptonate 7-phosphate <=> 3-Dehydroquinate. 2-Dehydro-3-deoxy-D-arabino-heptonate 7-phosphate <=> 3-Dehydroquinate + Orthophosphate (R03083, EC 4.2.3.4). Catalysed by 3-dehydroquinate synthase: EW640_02665.
(3) 3-Dehydroquinate <=> 3-Dehydroshikimate. 3-Dehydroquinate <=> 3-Dehydroshikimate + H2O (R03084, EC 4.2.1.10). Catalysed by 3-dehydroquinate dehydratase I: aroD (EW640_09675).
(4) 3-Dehydroshikimate <=> Shikimate. Reaction R02413. No gene is listed for this step.
(5) Shikimate <=> Shikimate 3-phosphate. ATP + Shikimate <=> ADP + Shikimate 3-phosphate (R02412, EC 2.7.1.71). Catalysed by shikimate kinase: EW640_02660.
(6) Shikimate 3-phosphate <=> 5-O-(1-Carboxyvinyl)-3-phosphoshikimate. Phosphoenolpyruvate + Shikimate 3-phosphate <=> Orthophosphate + 5-O-(1-Carboxyvinyl)-3-phosphoshikimate (R03460, EC 2.5.1.19). Catalysed by 3-phosphoshikimate 1-carboxyvinyltransferase: aroA (EW640_04930).
(7) 5-O-(1-Carboxyvinyl)-3-phosphoshikimate <=> Chorismate. 5-O-(1-Carboxyvinyl)-3-phosphoshikimate <=> Chorismate + Orthophosphate (R01714, EC 4.2.3.5). Catalysed by chorismate synthase: EW640_02655.

[Reaction sequence 12]
(1) Chorismate <=> Anthranilate. Chorismate + Ammonia <=> Anthranilate + Pyruvate + H2O (R00985, EC 4.1.3.27). Catalysed by anthranilate synthase component I: EW640_02825. Alternatively: Chorismate + L-Glutamine <=> Anthranilate + Pyruvate + L-Glutamate (R00986, EC 4.1.3.27). Catalysed by anthranilate synthase component I: EW640_02825.
(2) Anthranilate <=> N-(5-Phospho-D-ribosyl)anthranilate. N-(5-Phospho-D-ribosyl)anthranilate + Diphosphate <=> Anthranilate + 5-Phospho-alpha-D-ribose 1-diphosphate (R01073, EC 2.4.2.18). Catalysed by anthranilate phosphoribosyltransferase: trpD (EW640_03660).
(3) N-(5-Phospho-D-ribosyl)anthranilate <=> 1-(2-Carboxyphenylamino)-1-deoxy-D-ribulose 5-phosphate (R03509, EC 5.3.1.24). Catalysed by phosphoribosyl isomerase A: priA.
(4) 1-(2-Carboxyphenylamino)-1-deoxy-D-ribulose 5-phosphate <=> Indoleglycerol phosphate. 1-(2-Carboxyphenylamino)-1-deoxy-D-ribulose 5-phosphate <=> Indoleglycerol phosphate + CO2 + H2O (R03508, EC 4.1.1.48). Catalysed by indole-3-glycerol phosphate synthase: trpC (EW640_02840).
(5) Indoleglycerol phosphate <=> L-Tryptophan. L-Serine + Indoleglycerol phosphate <=> L-Tryptophan + D-Glyceraldehyde 3-phosphate + H2O (R02722, EC 4.2.1.20). Catalysed by tryptophan synthase alpha chain: EW640_02850; tryptophan synthase beta chain: trpB (EW640_02845).

[Reaction sequence 13 (genes listed for only part of it)]
(1) Ammonia <=> L-Glutamine. ATP + L-Glutamate + Ammonia <=> ADP + Orthophosphate + L-Glutamine (R00253, EC 6.3.1.2). Catalysed by glutamine synthetase: glnA (EW640_03765), EW640_03780, EW640_13595.
(2) L-Glutamine <=> Carbamoyl phosphate. 2 ATP + L-Glutamine + HCO3- + H2O <=> 2 ADP + Orthophosphate + L-Glutamate + Carbamoyl phosphate (R00575, EC 6.3.5.5). Catalysed by carbamoyl-phosphate synthase large subunit: carB (EW640_02710); carbamoyl-phosphate synthase small subunit: carA (EW640_02705).
(3) Carbamoyl phosphate <=> L-Citrulline. Carbamoyl phosphate + L-Ornithine <=> Orthophosphate + L-Citrulline (R01398, EC 2.1.3.3). Catalysed by ornithine carbamoyltransferase: argF (EW640_01415).
(4) L-Citrulline <=> N-(L-Arginino)succinate. ATP + L-Citrulline + L-Aspartate <=> AMP + Diphosphate + N-(L-Arginino)succinate (R01954, EC 6.3.4.5). Catalysed by argininosuccinate synthase: EW640_01425.
(5) N-(L-Arginino)succinate <=> L-Arginine. N-(L-Arginino)succinate <=> Fumarate + L-Arginine (R01086, EC 4.3.2.1). Catalysed by argininosuccinate lyase: argH (EW640_01430).
(6) L-Arginine <=> CO2 + Ammonia. Reaction R13308. No gene is listed for this step.

[Reaction sequence 14 (genes listed for only part of it)]
(1) L-Valine <=> 3-Methyl-2-oxobutanoic acid. Reaction R01214 (EW640_00450), as in step 5 of reaction sequence 1.
(2) 3-Methyl-2-oxobutanoic acid <=> 2-Dehydropantoate. 5,10-Methylenetetrahydrofolate + 3-Methyl-2-oxobutanoic acid + H2O <=> Tetrahydrofolate + 2-Dehydropantoate (R01226, EC 2.1.2.11). Catalysed by 3-methyl-2-oxobutanoate hydroxymethyltransferase: panB (EW640_01290).
(3) 2-Dehydropantoate <=> (R)-Pantoate. (R)-Pantoate + NADP+ <=> 2-Dehydropantoate + NADPH + H+ (R02472, EC 1.1.1.169). Catalysed by 2-dehydropantoate 2-reductase: EW640_07890, EW640_08190.
(4) New starting compound: L-Aspartate <=> beta-Alanine. Reaction R00489. No gene is listed for this step.
(5) (R)-Pantoate + beta-Alanine <=> Pantothenate. ATP + (R)-Pantoate + beta-Alanine <=> AMP + Diphosphate + Pantothenate (R02473, EC 6.3.2.1). Catalysed by pantoate--beta-alanine ligase: EW640_04275.

[Reaction sequence 15]
(1) Chorismate <=> Prephenate (R01715, EC 5.4.99.5). Catalysed by chorismate mutase: EW640_04460.
(2) Prephenate <=> Phenylpyruvate. Prephenate <=> Phenylpyruvate + H2O + CO2 (R01373, EC 4.2.1.51). Catalysed by prephenate dehydratase: pheA (EW640_09025).
(3) Phenylpyruvate <=> L-Phenylalanine. L-Phenylalanine + 2-Oxoglutarate <=> Phenylpyruvate + L-Glutamate (R00694, EC 2.6.1.9). Catalysed by histidinol-phosphate aminotransferase: EW640_01205, hisC.

[Reaction sequence 16]
(1) Dimethylallyl diphosphate + Isopentenyl diphosphate <=> Geranyl diphosphate. Dimethylallyl diphosphate + Isopentenyl diphosphate <=> Diphosphate + Geranyl diphosphate (R01658, EC 2.5.1.1). Catalysed by geranylgeranyl diphosphate synthase, type I: EW640_01885.
(2) Geranyl diphosphate + Isopentenyl diphosphate <=> trans,trans-Farnesyl diphosphate. Geranyl diphosphate + Isopentenyl diphosphate <=> Diphosphate + trans,trans-Farnesyl diphosphate (R02003, EC 2.5.1.10). Catalysed by geranylgeranyl diphosphate synthase, type I: EW640_01885.
(3) trans,trans-Farnesyl diphosphate + Isopentenyl diphosphate <=> Geranylgeranyl diphosphate. trans,trans-Farnesyl diphosphate + Isopentenyl diphosphate <=> Diphosphate + Geranylgeranyl diphosphate (R02061, EC 2.5.1.29). Catalysed by geranylgeranyl diphosphate synthase, type I: EW640_01885.

[Further reactions]
  OPC8-CoA <=> trans-2-Enoyl-OPC8-CoA. OPC8-CoA + FAD <=> trans-2-Enoyl-OPC8-CoA + FADH2 (R07888, EC 1.3.3.6). Catalysed by acyl-CoA oxidase: EW640_03315.
  3-Oxo-OPC8-CoA <=> OPC6-CoA. OPC6-CoA + Acetyl-CoA <=> CoA + 3-Oxo-OPC8-CoA (R07891, EC 2.3.1.16). Catalysed by acetyl-CoA acyltransferase: EW640_01640, EW640_07480.
  OPC6-CoA <=> trans-2-Enoyl-OPC6-CoA. OPC6-CoA + FAD <=> trans-2-Enoyl-OPC6-CoA + FADH2 (R07892, EC 1.3.3.6). Catalysed by acyl-CoA oxidase: EW640_03315.
  3-Oxo-OPC6-CoA <=> OPC4-CoA. OPC4-CoA + Acetyl-CoA <=> CoA + 3-Oxo-OPC6-CoA (R07895, EC 2.3.1.16). Catalysed by acetyl-CoA acyltransferase: EW640_01640, EW640_07480.
  OPC4-CoA <=> trans-2-Enoyl-OPC4-CoA. OPC4-CoA + FAD <=> trans-2-Enoyl-OPC4-CoA + FADH2 (R07896, EC 1.3.3.6). Catalysed by acyl-CoA oxidase: EW640_03315.
  3-Oxo-OPC4-CoA <=> (+)-7-Isojasmonic acid CoA. (+)-7-Isojasmonic acid CoA + Acetyl-CoA <=> CoA + 3-Oxo-OPC4-CoA (R07899, EC 2.3.1.16). Catalysed by acetyl-CoA acyltransferase: EW640_01640, EW640_07480.
  Geranylgeranyl diphosphate <=> Prephytoene diphosphate. 2 Geranylgeranyl diphosphate <=> Diphosphate + Prephytoene diphosphate (R02065, EC 2.5.1.32). Catalysed by 15-cis-phytoene synthase: EW640_12600.
  Prephytoene diphosphate <=> 15-cis-Phytoene. Prephytoene diphosphate <=> Diphosphate + 15-cis-Phytoene (R04218, EC 2.5.1.32). Catalysed by 15-cis-phytoene synthase: EW640_12600.
  Acetyl-CoA <=> Acetoacetyl-CoA. 2 Acetyl-CoA <=> CoA + Acetoacetyl-CoA (R00238, EC 2.3.1.16, 2.3.1.9). Catalysed by acetyl-CoA C-acetyltransferase: EW640_01640, EW640_03325, EW640_04680, EW640_09160; acetyl-CoA acyltransferase: EW640_01640, EW640_07480.
  Glycolate + Oxygen <=> Glyoxylate + Hydrogen peroxide (R00475, EC 1.1.3.15). Catalysed by glycolate dehydrogenase FAD-linked subunit: EW640_00895, EW640_08975, EW640_13090.
  Hydrogen peroxide <=> Oxygen. 2 Hydrogen peroxide <=> Oxygen + 2 H2O (R00009, EC 1.11.1.6). Catalysed by catalase: EW640_01240.
  Glyoxylate + L-Glutamate <=> 2-Oxoglutarate + Glycine. Glycine + 2-Oxoglutarate <=> Glyoxylate + L-Glutamate (R00372, EC 2.6.1.-). Catalysed by 2-aminoadipate transaminase: EW640_02280, EW640_12285, EW640_13075.
  Glycine <=> L-Serine. 5,10-Methylenetetrahydrofolate + Glycine + H2O <=> Tetrahydrofolate + L-Serine (R00945, EC 2.1.2.1). Catalysed by glycine hydroxymethyltransferase: EW640_01740, EW640_14580.
  Glycine <=> Ammonia. Glycine + Tetrahydrofolate + NAD+ <=> 5,10-Methylenetetrahydrofolate + Ammonia + CO2 + NADH + H+ (R01221, EC 1.4.1.27). Catalysed by glycine cleavage system P protein (glycine dehydrogenase): gcvP (EW640_12250); dihydrolipoyl dehydrogenase: lpdA (EW640_03730); glycine cleavage system T protein (aminomethyltransferase): gcvT (EW640_12255); glycine cleavage system H protein: gcvH (EW640_01845), gcvH (EW640_12260).
  Riboflavin <=> FMN. ATP + Riboflavin <=> ADP + FMN (R00549, EC 2.7.1.26). Catalysed by riboflavin kinase / FMN adenylyltransferase: EW640_01055.
  FMN <=> FAD. ATP + FMN <=> Diphosphate + FAD (R00161, EC 2.7.7.2). Catalysed by riboflavin kinase / FMN adenylyltransferase: EW640_01055.
  2-Methoxy-6-all-trans-polyprenyl-1,4-benzoquinol <=> 5-Methoxy-2-methyl-3-(all-trans-polyprenyl)benzene-1,4-diol. S-Adenosyl-L-methionine + 2-Methoxy-6-all-trans-polyprenyl-1,4-benzoquinol <=> S-Adenosyl-L-homocysteine + 5-Methoxy-2-methyl-3-(all-trans-polyprenyl)benzene-1,4-diol (R09737, EC 2.1.1.201). Catalysed by demethylmenaquinone methyltransferase / 2-methoxy-6-polyprenyl-1,4-benzoquinol methylase: EW640_14125.
  D-Fructose 6-phosphate <=> D-Mannose 6-phosphate. D-Mannose 6-phosphate <=> D-Fructose 6-phosphate (R00772, EC 5.3.1.8). Catalysed by mannose-6-phosphate isomerase: manA (EW640_05920).
  D-Mannose 6-phosphate <=> D-Mannose 1-phosphate (R01818, EC 5.4.2.8). Catalysed by phosphomannomutase: manB (EW640_05865), EW640_06775.
  D-Mannose 1-phosphate <=> GDP-mannose. GTP + D-Mannose 1-phosphate <=> Diphosphate + GDP-mannose (R00885, EC 2.7.7.13). Catalysed by mannose-1-phosphate guanylyltransferase: EW640_00065.
  Uroporphyrinogen III <=> Precorrin 2. 2 S-Adenosyl-L-methionine + Uroporphyrinogen III <=> 2 S-Adenosyl-L-homocysteine + Precorrin 2 (R03194, EC 2.1.1.107). Catalysed by uroporphyrinogen III methyltransferase / synthase: EW640_14010.
  Anthraniloyl-CoA <=> 2-Methylquinolin-4-ol. Anthraniloyl-CoA + 2 Malonyl-CoA <=> 2-Methylquinolin-4-ol + 3 CO2 + 3 CoA (R12049, EC 2.3.1.-). Catalysed by acyl carrier protein: EW640_04100.
  Indoleglycerol phosphate <=> Indole. Indoleglycerol phosphate <=> Indole + D-Glyceraldehyde 3-phosphate (R02340, EC 4.2.1.20). Catalysed by tryptophan synthase alpha chain: EW640_02850; tryptophan synthase beta chain: trpB.
  L-Methionine <=> S-Adenosyl-L-methionine. Orthophosphate + Diphosphate + S-Adenosyl-L-methionine <=> ATP + L-Methionine + H2O (R00177, EC 2.5.1.6). Catalysed by S-adenosylmethionine synthetase: EW640_02740.
  Octaketide bicyclic intermediate <=> (S)-Chiral alcohol. Octaketide bicyclic intermediate + NADPH + H+ <=> (S)-Chiral alcohol + NADP+ (R09306, EC 1.1.1.-). Catalysed by ketoreductase RED1: EW640_07450.
  (S)-Chiral alcohol <=> (S)-Hemiketal (R09307). Catalysed by ketoreductase RED1: EW640_07450.
  (S)-Hemiketal <=> (S)-DNPA. (S)-Hemiketal <=> (S)-DNPA + H2O (R09308, EC 4.2.1.-). Catalysed by ketoreductase RED1: EW640_07450.
  Fe-coproporphyrin III <=> Heme. Fe-coproporphyrin III + 2 Hydrogen peroxide <=> Heme + 2 CO2 + 4 H2O (R11522, EC 1.3.98.5). Catalysed by hydrogen peroxide-dependent heme synthase: EW640_02190.
  L-Arogenate <=> L-Phenylalanine. L-Arogenate <=> L-Phenylalanine + H2O + CO2 (R00691, EC 4.2.1.51). Catalysed by prephenate dehydratase: pheA.
  Acyl-carrier protein + Malonyl-CoA <=> Malonyl-[acyl-carrier protein]. Malonyl-CoA + Acyl-carrier protein <=> CoA + Malonyl-[acyl-carrier protein] (R01626, EC 2.3.1.39). Catalysed by [acyl-carrier-protein] S-malonyltransferase: EW640_04090.
  Ultra-long-chain mono-unsaturated trans-2-enoyl-[acyl-carrier protein] <=> Ultra-long-chain mono-unsaturated acyl-[acyl-carrier protein]. Ultra-long-chain mono-unsaturated acyl-[acyl-carrier protein] + NAD+ <=> Ultra-long-chain mono-unsaturated trans-2-enoyl-[acyl-carrier protein] + NADH + H+ (R13269, EC 1.3.1.118). Catalysed by meromycolic acid enoyl-[acyl-carrier protein] reductase: fabI (EW640_03225).
  Ultra-long-chain di-unsaturated trans-2-enoyl-[acyl-carrier protein] <=> Ultra-long-chain di-unsaturated acyl-[acyl-carrier protein]. Ultra-long-chain di-unsaturated acyl-[acyl-carrier protein] + NAD+ <=> Ultra-long-chain di-unsaturated trans-2-enoyl-[acyl-carrier protein] + NADH + H+ (R13273, EC 1.3.1.118). Catalysed by meromycolic acid enoyl-[acyl-carrier protein] reductase: fabI.
  Acetyl-CoA <=> Malonyl-CoA. ATP + Acetyl-CoA + HCO3- <=> ADP + Orthophosphate + Malonyl-CoA (R00742, EC 6.4.1.2). Catalysed by acetyl-CoA/propionyl-CoA/long-chain acyl-CoA carboxylase, biotin carboxylase, biotin carboxyl carrier protein: EW640_05710, EW640_08455.
  Acetaldehyde <=> Acetate. Acetaldehyde + NAD+ + H2O <=> Acetate + NADH + H+ (R00710, EC 1.2.1.3). Catalysed by aldehyde dehydrogenase (NAD+): EW640_07865, EW640_08635.
  Acetate <=> Acetyl-CoA. ATP + Acetate + CoA <=> AMP + Diphosphate + Acetyl-CoA (R00235, EC 6.2.1.1). Catalysed by acetyl-CoA synthetase: EW640_10340, acs (EW640_13415).
  Propanoyl-CoA + Acetyl-CoA <=> 2-Methylacetoacetyl-CoA. Propanoyl-CoA + Acetyl-CoA <=> CoA + 2-Methylacetoacetyl-CoA (R00927, EC 2.3.1.16). Catalysed by acetyl-CoA acyltransferase: EW640_01640, EW640_07480.
  Acetaldehyde <=> Acetate. Acetaldehyde + NADP+ + H2O <=> Acetate + NADPH + H+ (R00711, EC 1.2.1.-). Catalysed by aldehyde dehydrogenase: EW640_13135.
  Malonyl-CoA <=> Dodecanoyl-[acyl-carrier protein]. Malonyl-CoA + Acetyl-CoA <=> Dodecanoyl-[acyl-carrier protein] (R11671). Catalysed by 3-oxoacyl-[acyl-carrier protein] reductase: EW640_00585, EW640_01625, EW640_03220, EW640_03330, fabG (EW640_07920), fabG (EW640_09400), EW640_09535; [acyl-carrier-protein] S-malonyltransferase: EW640_04090.
  Pyruvate <=> Phosphoenolpyruvate. ATP + Pyruvate <=> ADP + Phosphoenolpyruvate (R00200, EC 2.7.1.40). Catalysed by pyruvate kinase: pyk (EW640_02860).

Name of this pathway: Biosynthesis of secondary metabolites - Brevibacterium luteolum
KEGG pathway blut01110
Class: Pathway map
